Oxidative Phosphorylation in an organism or community that the file does not name
Subsystem of CparvumIowaII (acalvarezy/Crypto_transcriptomics), a genome-scale metabolic model of an organism or community that the file does not name. It holds 3 reactions and 6 genes.
The model file names no subsystems; reactions are grouped by the subsystem or pathway that their identifiers have in BiGG, VMH, KEGG or MetaCyc, so a group may be only a fragment of its pathway.

1. Thioredoxin reductase (NADPH), EC 1.6.4.5, 1.8.1.9
   H+ + Nicotinamide adenine dinucleotide phosphate - reduced + Oxidized thioredoxin → Nicotinamide adenine dinucleotide phosphate + Reduced thioredoxin  (cytoplasm)
   Genes: (cgd2_4320-RA-p1 and cgd4_1650-RA-p1) or cgd4_1650-RA-p1 or cgd7_4080-RA-p1
   KEGG R02016; MetaNetX MNXR104766

2. Inorganic pyrophosphatase, EC 3.6.1.1
   H2O + Diphosphate → 2 Phosphate  (mitochondrion)
   Genes: cgd4_1400-RA-p1
   Rhea 24576, 24579; KEGG R00004; MetaNetX MNXR100808

3. ATP synthase  mitochondrial, EC 3.6.3.14
   ADP [mitochondrion] + 3 H+ [cytoplasm] + Phosphate [mitochondrion] → ATP [mitochondrion] + H2O [mitochondrion] + 2 H+ [mitochondrion]
   Genes: (cgd2_1360-RA-p1 and cgd6_610-RA-p1) or cgd2_1360-RA-p1
   MetaNetX MNXR96135